Clostridium hathewayi DSM 13479 (cgj-tang/MAMBO_MCMC_run): Lysine metabolism
Organism: Hungatella hathewayi DSM 13479
3 reactions and 3 genes.
The model file names no subsystems; reactions are grouped by the subsystem or pathway that their identifiers have in BiGG, VMH, KEGG or MetaCyc, so a group may be only a fragment of its pathway.

1. L,L-diaminopimelate aminotransferase, EC 2.6.1.83
   LL-2,6-Diaminoheptanedioate + 2-Oxoglutarate <-> L-glutamate(1-) + Water + proton + 2,3,4,5-Tetrahydrodipicolinate  (cytosol)
   Genes: g.26553.CDS.2151 [g2]

2. Lysine biosynthesis AAA pathway 2/AcetylCoA to Lysine
   N2-Acetyl-L-aminoadipyl-delta-phosphate + Nicotinamide adenine dinucleotide phosphate - reduced -> N2-Acetyl-L-aminoadipate semialdehyde + Nicotinamide adenine dinucleotide phosphate + hydrogenphosphate  (cytosol)
   Genes: g.26553.CDS.4027 [g38]

3. L-2-Amino-6-oxopimelate conversion to 2,3,4,5-Tetrahydrodipicolinate (spontaneous)
   L-2-Amino-6-oxopimelate -> Water + proton + 2,3,4,5-Tetrahydrodipicolinate  (cytosol)
   Genes: Unknown [g18]

Genes: g.26553.CDS.2151, g.26553.CDS.4027, Unknown